One subsystem of SRR9220387.asm1 (Gibbons-Lab/2021_microbiome_course_data), a genome-scale metabolic model of an organism or community that the file does not name: 8 reactions and 3 genes.
The model file names no subsystems; reactions are grouped by the subsystem or pathway that their identifiers have in BiGG, VMH, KEGG or MetaCyc, so a group may be only a fragment of its pathway.

- Ethanesulfonate + Flavin mononucleotide reduced C17H21N4O9P + O2 → Acetaldehyde + FMN C17H19N4O9P + H2O + H+ + Sulfite in the cytosol. FMN dependent monooxygenase  ethanesulfonate, encoded by k141_29_93.
- 3 H2O + Hydrogen sulfide + 3 NADP+ ⇌ 5 H+ + 3 NADPH + Sulfite in the cytosol. Sulfite reductase  NADPH2 (EC 1.8.1.2), encoded by k141_37_107 or k141_37_108.
- Butanesulfonate + Flavin mononucleotide reduced C17H21N4O9P + O2 → Butanal + FMN C17H19N4O9P + H2O + H+ + Sulfite in the cytosol. FMN dependent monooxygenase  butanesulfonate, encoded by k141_29_93.
- Flavin mononucleotide reduced C17H21N4O9P + Hexanesulfonate + O2 → FMN C17H19N4O9P + H2O + H+ + Hexanal + Sulfite in the cytosol. FMN dependent monooxygenase  hexanesulfonate, encoded by k141_29_93.
- Flavin mononucleotide reduced C17H21N4O9P + O2 + Taurine → Aminoacetaldehyde C2H5NO + FMN C17H19N4O9P + H2O + H+ + Sulfite in the cytosol. FMN dependent monooxygenase  taurine, encoded by k141_29_93.
- Flavin mononucleotide reduced C17H21N4O9P + O2 + Sulfoacetate → FMN C17H19N4O9P + Glyoxylate + H2O + H+ + Sulfite in the cytosol. FMN dependent monooxygenase  sulfoacetate, encoded by k141_29_93.
- Flavin mononucleotide reduced C17H21N4O9P + Isethionate + O2 → FMN C17H19N4O9P + Glycolaldehyde + H2O + H+ + Sulfite in the cytosol. FMN dependent monooxygenase  isethionate, encoded by k141_29_93.
- Flavin mononucleotide reduced C17H21N4O9P + Methanesulfonate + O2 → Formaldehyde + FMN C17H19N4O9P + H2O + H+ + Sulfite in the cytosol. FmnRD dependent monooxygenase  methanesulfonate, encoded by k141_29_93.

Genes: k141_29_93, k141_37_107, k141_37_108

Subsystem: Phosphate and sulfur